filtered-Reactions.tbl (DriesClose/Validation-PaRMMoSaHN): platensimycin biosynthesis
Organism: an organism or community that the file does not name
39 reactions and 5 genes.

1. Succinyl-CoA:acetyl-CoA C-acyltransferase, EC 2.3.1.9, 2.3.1.16
   CoA + 3-Oxoadipyl-CoA → Acetyl-CoA + Succinyl-CoA  (cytosol)
   Genes: BCPNCO_14705 or BCPNCO_19510
   KEGG R00829; MetaNetX MNXR94967

2. acetyl-CoA:propanoyl-CoA 2-C-acetyltransferase, EC 2.3.1.9, 2.3.1.16
   Acetyl-CoA + Propionyl-CoA ⇌ CoA + 2-Methylacetoacetyl-CoA  (cytosol)
   Genes: BCPNCO_14705 or BCPNCO_19510
   KEGG R00927; MetaNetX MNXR95195

3. butanoyl-CoA:acetyl-CoA C-butanoyltransferase, EC 2.3.1.9, 2.3.1.16
   Acetyl-CoA + Butyryl-CoA ⇌ CoA + 3-Oxohexanoyl-CoA  (cytosol)
   Genes: BCPNCO_14705 or BCPNCO_19510
   KEGG R01177; MetaNetX MNXR95196

4. (S)-Hydroxyhexanoyl-CoA:NAD+ oxidoreductase, EC 1.1.1.35
   NAD + (S)-Hydroxyhexanoyl-CoA ⇌ H+ + NADH + 3-Oxohexanoyl-CoA  (cytosol)
   Genes: BCPNCO_13885
   KEGG R04748; MetaNetX MNXR100543

5. Octanoyl-CoA:acetyl-CoA C-acyltransferase, EC 2.3.1.9, 2.3.1.16
   Acetyl-CoA + Octanoyl-CoA ⇌ CoA + 3-Oxodecanoyl-CoA  (cytosol)
   Genes: BCPNCO_14705 or BCPNCO_19510
   KEGG R03778; MetaNetX MNXR95198

6. (S)-Hydroxydecanoyl-CoA:NAD+ oxidoreductase, EC 1.1.1.35
   NAD + (S)-Hydroxydecanoyl-CoA ⇌ H+ + NADH + 3-Oxodecanoyl-CoA  (cytosol)
   Genes: BCPNCO_13885
   KEGG R04743; MetaNetX MNXR100545

7. myristoyl-CoA:acetylCoA C-myristoyltransferase, EC 2.3.1.9, 2.3.1.16
   Acetyl-CoA + Myristoyl-CoA ⇌ CoA + 3-Oxopalmitoyl-CoA  (cytosol)
   Genes: BCPNCO_14705 or BCPNCO_19510
   KEGG R03991; MetaNetX MNXR95203

8. (S)-3-Hydroxyhexadecanoyl-CoA:NAD+ oxidoreductase, EC 1.1.1.35
   NAD + (S)-3-Hydroxyhexadecanoyl-CoA ⇌ H+ + NADH + 3-Oxopalmitoyl-CoA  (cytosol)
   Genes: BCPNCO_13885
   KEGG R04737; MetaNetX MNXR100548

9. Decanoyl-CoA:acetyl-CoA C-acyltransferase, EC 2.3.1.9, 2.3.1.16
   Acetyl-CoA + Decanoyl-CoA ⇌ CoA + 3-Oxododecanoyl-CoA  (cytosol)
   Genes: BCPNCO_14705 or BCPNCO_19510
   KEGG R04742; MetaNetX MNXR95200

10. (S)-3-Hydroxydodecanoyl-CoA:NAD+ oxidoreductase, EC 1.1.1.35
   NAD + (S)-3-Hydroxydodecanoyl-CoA ⇌ H+ + NADH + 3-Oxododecanoyl-CoA  (cytosol)
   Genes: BCPNCO_13885
   KEGG R04741; MetaNetX MNXR100546

11. Hexanoyl-CoA:acetyl-CoA C-acyltransferase, EC 2.3.1.9, 2.3.1.16
   Acetyl-CoA + Hexanoyl-CoA ⇌ CoA + 3-Oxooctanoyl-CoA  (cytosol)
   Genes: BCPNCO_14705 or BCPNCO_19510
   KEGG R04747; MetaNetX MNXR109092

12. (S)-Hydroxyoctanoyl-CoA:NAD+ oxidoreductase, EC 1.1.1.35
   NAD + (S)-Hydroxyoctanoyl-CoA ⇌ H+ + NADH + 3-Oxooctanoyl-CoA  (cytosol)
   Genes: BCPNCO_13885
   KEGG R04745; MetaNetX MNXR100544

13. rxn03796, EC 2.3.1.9, 2.3.1.16
   CoA + Benzoyl acetyl-CoA ⇌ H+ + Acetyl-CoA + Benzoyl-CoA  (cytosol)
   Genes: BCPNCO_14705 or BCPNCO_19510
   KEGG R05506; MetaNetX MNXR109642

14. Acyl-CoA:acetyl-CoA C-acyltransferase, EC 2.3.1.9, 2.3.1.16
   Acetyl-CoA + Acyl-CoA ⇌ CoA + 3-Oxoacyl-CoA  (cytosol)
   Genes: BCPNCO_14705 or BCPNCO_19510
   KEGG R00391; MetaNetX MNXR100928

15. (3S)-3-Hydroxyacyl-CoA:NAD+ oxidoreductase, EC 1.1.1.35
   NAD + (S)-3-Hydroxyacyl-CoA ⇌ H+ + NADH + 3-Oxoacyl-CoA  (cytosol)
   Genes: BCPNCO_13885
   KEGG R01778; MetaNetX MNXR100551

16. Lauroyl-CoA:acetyl-CoA C-acyltransferase, EC 2.3.1.9, 2.3.1.16
   Acetyl-CoA + Lauroyl-CoA ⇌ CoA + 3-Oxotetradecanoyl-CoA  (cytosol)
   Genes: BCPNCO_14705 or BCPNCO_19510
   KEGG R03858; MetaNetX MNXR95201

17. (S)-3-Hydroxytetradecanoyl-CoA:NAD+ oxidoreductase, EC 1.1.1.35
   H+ + NADH + 3-Oxotetradecanoyl-CoA → NAD + (S)-3-Hydroxytetradecanoyl-CoA  (cytosol)
   Genes: BCPNCO_13885
   KEGG R04739; MetaNetX MNXR100547

18. rxn07681, EC 2.3.1.9, 2.3.1.16
   Acetyl-CoA + OPC6-CoA ⇌ CoA + 3-Oxo-OPC8-CoA  (cytosol)
   Genes: BCPNCO_14705 or BCPNCO_19510
   KEGG R07891; MetaNetX MNXR111474

19. rxn07680, EC 1.1.1.35
   NAD + 3-Hydroxy-OPC8-CoA ⇌ H+ + NADH + 3-Oxo-OPC8-CoA  (cytosol)
   Genes: BCPNCO_13885
   KEGG R07890; MetaNetX MNXR111473

20. rxn07685, EC 2.3.1.9, 2.3.1.16
   Acetyl-CoA + OPC4-CoA ⇌ CoA + 3-Oxo-OPC6-CoA  (cytosol)
   Genes: BCPNCO_14705 or BCPNCO_19510
   KEGG R07895; MetaNetX MNXR111478

21. rxn07684, EC 1.1.1.35
   NAD + 3-Hydroxy-OPC6-CoA ⇌ H+ + NADH + 3-Oxo-OPC6-CoA  (cytosol)
   Genes: BCPNCO_13885
   KEGG R07894; MetaNetX MNXR111477

22. rxn07689, EC 2.3.1.9, 2.3.1.16
   Acetyl-CoA + (+)-7-Isojasmonic acid CoA ⇌ CoA + 3-Oxo-OPC4-CoA  (cytosol)
   Genes: BCPNCO_14705 or BCPNCO_19510
   KEGG R07899; MetaNetX MNXR111482

23. rxn07688, EC 1.1.1.35
   NAD + 3-Hydroxy-OPC4-CoA ⇌ H+ + NADH + 3-Oxo-OPC4-CoA  (cytosol)
   Genes: BCPNCO_13885
   KEGG R07898; MetaNetX MNXR111481

24. rxn07727, EC 2.3.1.9, 2.3.1.16
   Acetyl-CoA + (4Z,7Z,10Z,13Z,16Z,19Z)-Docosahexaenoyl-CoA ⇌ CoA + (6Z,9Z,12Z,15Z,18Z,21Z)-3-Oxotetracosahexa-6,9,12,15,18,21-enoyl-CoA  (cytosol)
   Genes: BCPNCO_14705 or BCPNCO_19510
   KEGG R07937; MetaNetX MNXR111520

25. rxn07743, EC 2.3.1.9, 2.3.1.16
   Acetyl-CoA + (4Z,7Z,10Z,13Z,16Z)-Docosapentaenoyl-CoA ⇌ CoA + (6Z,9Z,12Z,15Z,18Z)-3-Oxotetracosapenta-6,9,12,15,18-enoyl-CoA  (cytosol)
   Genes: BCPNCO_14705 or BCPNCO_19510
   KEGG R07953; MetaNetX MNXR111536

26. 7-methyl-3-oxo-6-octenoyl-CoA:acetyl-CoA C-acyltransferase, EC 2.3.1.9, 2.3.1.16
   CoA + 7-Methyl-3-oxo-6-octenoyl-CoA ⇌ Acetyl-CoA + 5-Methylhex-4-enoyl-CoA  (cytosol)
   Genes: BCPNCO_14705 or BCPNCO_19510
   KEGG R08091; MetaNetX MNXR111670

27. 3-methylcrotonyl-CoA:acetyl-CoA C-acyltransferase, EC 2.3.1.9, 2.3.1.16
   CoA + 5-Methyl-3-oxo-4-hexenoyl-CoA ⇌ H+ + Acetyl-CoA + Dimethylacryloyl-CoA  (cytosol)
   Genes: BCPNCO_14705 or BCPNCO_19510
   KEGG R08095; MetaNetX MNXR111674

28. (S)-3-Hydroxybutanoyl-CoA:NAD+ oxidoreductase, EC 1.1.1.35
   NAD + (S)-3-Hydroxybutyryl-CoA ⇌ H+ + NADH + Acetoacetyl-CoA  (cytosol)
   Genes: BCPNCO_13885
   KEGG R01975; MetaNetX MNXR100541

29. L-Aspartate-4-semialdehyde:NADP+ oxidoreductase (phosphorylating), EC 1.2.1.11
   Phosphate + NADP + L-Aspartate4-semialdehyde ⇌ H+ + NADPH + 4-Phospho-L-aspartate  (cytosol)
   Genes: BCPNCO_00135 or BCPNCO_03090
   KEGG R02291; MetaNetX MNXR96039

30. 3alpha,7alpha,24-trihydroxy-5beta-cholestanoyl-CoA:NAD+ oxidoreductase, EC 1.1.1.35
   NAD + 3alpha,7alpha,24-Trihydroxy-5beta-cholestanoyl-CoA ⇌ H+ + NADH + 3alpha,7alpha-Dihydroxy-5beta-24-oxocholestanoyl-CoA  (cytosol)
   Genes: BCPNCO_13885
   KEGG R04810; MetaNetX MNXR109134

31. acetyl-CoA C-acyltransferase, putative / 3-ketoacyl-CoA thiolase, putative, EC 2.3.1.9, 2.3.1.16
   CoA + 3alpha,7alpha-Dihydroxy-5beta-24-oxocholestanoyl-CoA → Propionyl-CoA + Chenodeoxyglycocholoyl-CoA  (cytosol)
   Genes: BCPNCO_14705 or BCPNCO_19510

32. 3alpha,7alpha,12alpha,24-tetrahydroxy-5beta-cholestanoyl-CoA:NAD+ oxidoreductase, EC 1.1.1.35
   NAD + 3alpha,7alpha,12alpha,24-Tetrahydroxy-5beta-cholestanoyl-CoA ⇌ H+ + NADH + 3alpha,7alpha,12alpha-Trihydroxy-5beta-24-oxocholestanoyl-CoA  (cytosol)
   Genes: BCPNCO_13885
   KEGG R04812; MetaNetX MNXR109136

33. 3alpha,7alpha,12alpha,24-tetrahydroxy-5beta-cholestanoyl-CoA:NAD+ oxidoreductase, EC 1.1.1.35
   NAD + (24R,25R)-3alpha,7alpha,12alpha,24-Tetrahydroxy-5beta-cholestan-26- oyl-CoA ⇌ H+ + NADH + 3alpha,7alpha,12alpha-Trihydroxy-5beta-24-oxocholestanoyl-CoA  (cytosol)
   Genes: BCPNCO_13885

34. (3S)-3-Hydroxyacyl-CoA:NAD+ oxidoreductase, EC 1.1.1.35
   NAD + (Hydroxymethylphenyl)succinyl-CoA ⇌ H+ + NADH + Benzoylsuccinyl-CoA  (cytosol)
   Genes: BCPNCO_13885
   KEGG R05575; MetaNetX MNXR109693

35. (S)-3-hydroxyacyl-CoA:NAD+ oxidoreductase, EC 1.1.1.35
   H+ + NADH + 3-Oxoadipyl-CoA → NAD + (3S)-3-Hydroxyadipyl-CoA  (cytosol)
   Genes: BCPNCO_13885
   KEGG R06941; MetaNetX MNXR100555

36. 3-hydroxy-5-methylhex-4-enoyl-CoA:NAD+ oxidoreductase, EC 1.1.1.35
   NAD + 3-Hydroxy-5-methylhex-4-enoyl-CoA ⇌ H+ + NADH + 5-Methyl-3-oxo-4-hexenoyl-CoA  (cytosol)
   Genes: BCPNCO_13885
   KEGG R08094; MetaNetX MNXR111673

37. 3-hydroxyacyl-CoA dehydrogenase (3-oxooctadecanoyl-CoA), EC 1.1.1.35
   NAD + (S)-3-Hydroxyoctadecanoyl-CoA → H+ + NADH + 3-Oxostearoyl-CoA  (cytosol)
   Genes: BCPNCO_13885

38. 3-ketoacyl-CoA thiolase, EC 2.3.1.9, 2.3.1.16
   CoA + 3-Oxostearoyl-CoA → H+ + Acetyl-CoA + Palmitoyl-CoA  (cytosol)
   Genes: BCPNCO_14705 or BCPNCO_19510

39. 3-Hydroxy-2-methylpropanoate:NAD+ oxidoreductase, EC 1.1.1.35
   NAD + (2R)-3-hydroxy-2-methylpropanoate ⇌ H+ + NADH + (2S)-2-methyl-3-oxopropanoate  (cytosol)
   Genes: BCPNCO_13885